Shewanella_oneidensis_MR-1_SEED_model (cdanielmachado/carveme_paper): Pyruvate metabolism
Organism: Shewanella oneidensis
12 reactions and 12 genes.
The model file names no subsystems; reactions are grouped by the subsystem or pathway that their identifiers have in BiGG, VMH, KEGG or MetaCyc, so a group may be only a fragment of its pathway.

- Phosphate + Oxaloacetate + H+ <=> H2O + CO2 + Phosphoenolpyruvate in the cytosol_0. phosphate oxaloacetate carboxy lyase adding phosphatephosphoenolpyruvate forming (EC 4.1.1.31), encoded by SO0274.
- H2O + Acetylphosphate => Phosphate + Acetate + H+ in the cytosol_0. Acetyl phosphate phosphohydrolase (EC 3.6.1.7), encoded by SO2253.
- L-Lactate <=> Formate + Acetaldehyde in the cytosol_0. S lactate acetaldehyde lyase formate forming (EC 4.1.2.36), encoded by SO1217.
- Acetyl-CoA + Formate <=> CoA + Pyruvate in the cytosol_0. Acetyl-CoA:formate C-acetyltransferase (EC 2.3.1.54), encoded by SO2912 or SO2913.
- 2 Cytochrome c3+ + D-Lactate <=> Pyruvate + 2 H+ + 2 Cytochrome c2+ in the cytosol_0. Lactate ferricytochrome c 2 oxidoreductase (EC 1.1.2.4), encoded by SO0968.
- H2O + ATP + Pyruvate => Phosphate + AMP + Phosphoenolpyruvate + 3 H+ in the cytosol_0. ATP:pyruvate,water phosphotransferase (EC 2.7.9.2), encoded by SO2644.
- NAD + D-Lactate <=> NADH + Pyruvate + H+ in the cytosol_0. Lactate NAD plus oxidoreductase (EC 1.1.1.28), encoded by SO0968 or SO0968.
- H2O + (R)-S-Lactoylglutathione => GSH + H+ + D-Lactate in the cytosol_0. S Lactoylglutathione hydrolase (EC 3.1.2.6), encoded by SO2563.
- (R)-S-Lactoylglutathione <=> GSH + 2-Oxopropanal in the cytosol_0. S Lactoylglutathione methylglyoxal lyase isomerizing (EC 4.4.1.5), encoded by SO2044.
- H2O + Acetyl-CoA + Glyoxalate => CoA + H+ + L-Malate in the cytosol_0. acetyl CoA glyoxylate C acetyltransferase thioester hydrolysing carboxymethyl forming (EC 2.3.3.9, 4.1.3.2), encoded by SO1483.
- NAD + L-Malate => NADH + CO2 + Pyruvate in the cytosol_0. S malate NAD plus oxidoreductase decarboxylating (EC 1.1.1.38, 1.1.1.39), encoded by SO3855.
- NADP + L-Malate => NADPH + CO2 + Pyruvate in the cytosol_0. (S)-Malate:NADP+ oxidoreductase(oxaloacetate-decarboxylating) (EC 1.1.1.40), encoded by SO4118.